Fluorobenzoate degradation - Streptomyces sp. N50
KEGG pathway strk00364
Organism: Streptomyces sp. N50 (Prokaryotes > Bacteria > Actinomycetota > Streptomyces)
Genes are placed on KEGG's reference pathway by orthology. The organism may not use every step.
Only part of this genome's gene assignments is listed here.
Class: Metabolism > Xenobiotics biodegradation and metabolism

## Reactions
2-Bromomaleylacetate => 2-Maleylacetate. 2-Bromomaleylacetate + NADH + H+ <=> 2-Maleylacetate + NAD+ + Bromide (R07781, EC 1.3.1.32). Catalysed by maleylacetate reductase: R2B38_37750.
Bromoxynil => 3,5-Dibromo-4-hydroxybenzamide. Bromoxynil + H2O <=> 3,5-Dibromo-4-hydroxybenzamide (R07780, EC 4.2.1.84). Catalysed by nitrile hydratase subunit alpha: nthA (R2B38_14495).
